Fatty acid synthesis in Staphylococcus epidermidis VCU126
Subsystem of AGORA2 Staphylococcus epidermidis VCU126, a genome-scale metabolic model of Staphylococcus epidermidis VCU126, version 2.01. It holds 120 reactions and 13 genes.

- 2-methylpropionyl-ACP,isobutyryl-ACP + H+ + Malonyl-[acyl-carrier protein] -> 4-methyl-3-oxo-pentanoyl-ACP + acyl carrier protein + CO2 in the cytosol. 2-methylpropionyl-ACPmalonyl-[acyl-carrier-protein] C-acyltransferase (decarboxylating) (EC 2.3.1.41), encoded by SEVCU126_RS02795 and SEVCU126_RS02800. MetaNetX MNXR47568.
- 4-methyl-3-oxo-pentanoyl-ACP + H+ + NADPH <-> 4-methyl-3-hydroxy-pentanoyl-ACP + NADP+ in the cytosol. 4-methyl-3-oxo-pentanoyl-ACPNADP+ oxidoreductase (EC 1.1.1.100), encoded by SEVCU126_RS05730 or SEVCU126_RS07805. MetaNetX MNXR27684.
- 3-methylbutanoyl-ACP,isovaleryl-ACP + H+ + Malonyl-[acyl-carrier protein] -> 5-methyl-3-oxo-hexanoyl-ACP + acyl carrier protein + CO2 in the cytosol. 3-methylbutanoyl-ACPmalonyl-[acyl-carrier-protein] C-acyltransferase (decarboxylating) (EC 2.3.1.41), encoded by SEVCU126_RS02795 and SEVCU126_RS02800. MetaNetX MNXR47561.
- 5-methyl-3-oxo-hexanoyl-ACP + H+ + NADPH <-> 5-methyl-3-hydroxy-hexanoyl-ACP + NADP+ in the cytosol. 5-methyl-3-oxo-hexanoyl-ACPNADP+ oxidoreductase (EC 1.1.1.100), encoded by SEVCU126_RS05730 or SEVCU126_RS07805. MetaNetX MNXR27659.
- 5-methyl-3-hydroxy-hexanoyl-ACP -> 5-methyl-trans-hex-2-enoyl-ACP + H2O in the cytosol. 5-methyl-3-hydroxy-hexanoyl-ACP hydro-lyase (EC 4.2.1.59), no gene assigned. MetaNetX MNXR27660.
- 5-methyl-trans-hex-2-enoyl-ACP + H+ + NADH -> 5-methyl-hexanoyl-ACP + NAD+ in the cytosol. 5-methyl-trans-hex-2-enoyl-ACPNAD+ oxidoreductase (A-specific) (EC 1.3.1.9), encoded by SEVCU126_RS02650. MetaNetX MNXR27713.
- 5-methyl-hexanoyl-ACP + H+ + Malonyl-[acyl-carrier protein] -> 7-methyl-3-oxo-octanoyl-ACP + acyl carrier protein + CO2 in the cytosol. 5-methyl-hexanoyl-ACPmalonyl-[acyl-carrier-protein] C-acyltransferase (decarboxylating) (EC 2.3.1.41), encoded by SEVCU126_RS02800 and SEVCU126_RS02795. MetaNetX MNXR47562.
- 7-methyl-3-oxo-octanoyl-ACP + H+ + NADPH <-> 7-methyl-3-hydroxy-octanoyl-ACP + NADP+ in the cytosol. 7-methyl-3-oxo-octanoyl-ACPNADP+ oxidoreductase (EC 1.1.1.100), encoded by SEVCU126_RS07805 or SEVCU126_RS05730. MetaNetX MNXR27663.
- 7-methyl-3-hydroxy-octanoyl-ACP -> 7-methyl-trans-oct-2-enoyl-ACP + H2O in the cytosol. 7-methyl-3-hydroxy-octanoyl-ACP hydro-lyase (EC 4.2.1.59), no gene assigned. MetaNetX MNXR27664.
- 7-methyl-trans-oct-2-enoyl-ACP + H+ + NADH -> 7-methyl-octanoyl-ACP + NAD+ in the cytosol. 7-methyl-trans-oct-2-enoyl-ACPNAD+ oxidoreductase (A-specific) (EC 1.3.1.9), encoded by SEVCU126_RS02650. MetaNetX MNXR27714.
- 7-methyl-octanoyl-ACP + H+ + Malonyl-[acyl-carrier protein] -> 9-methyl-3-oxo-decanoyl-ACP + acyl carrier protein + CO2 in the cytosol. 7-methyl-octanoyl-ACPmalonyl-[acyl-carrier-protein] C-acyltransferase (decarboxylating) (EC 2.3.1.41), encoded by SEVCU126_RS02795 and SEVCU126_RS02800. MetaNetX MNXR47563.
- 9-methyl-3-oxo-decanoyl-ACP + H+ + NADPH <-> 9-methyl-3-hydroxy-decanoyl-ACP + NADP+ in the cytosol. 9-methyl-3-oxo-decanoyl-ACPNADP+ oxidoreductase (EC 1.1.1.100), encoded by SEVCU126_RS05730 or SEVCU126_RS07805. MetaNetX MNXR27667.
- 9-methyl-3-hydroxy-decanoyl-ACP -> 9-methyl-trans-dec-2-enoyl-ACP + H2O in the cytosol. 9-methyl-3-hydroxy-decanoyl-ACP hydro-lyase (EC 4.2.1.59), no gene assigned. MetaNetX MNXR27668.
- 9-methyl-trans-dec-2-enoyl-ACP + H+ + NADH -> 9-methyl-decanoyl-ACP + NAD+ in the cytosol. 9-methyl-trans-dec-2-enoyl-ACPNAD+ oxidoreductase (A-specific) (EC 1.3.1.9), encoded by SEVCU126_RS02650. MetaNetX MNXR27715.
- 9-methyl-decanoyl-ACP + H+ + Malonyl-[acyl-carrier protein] -> 11-methyl-3-oxo-dodecanoyl-ACP + acyl carrier protein + CO2 in the cytosol. 9-methyl-decanoyl-ACPmalonyl-[acyl-carrier-protein] C-acyltransferase (decarboxylating) (EC 2.3.1.41), encoded by SEVCU126_RS02800 and SEVCU126_RS02795. MetaNetX MNXR47564.
- 11-methyl-3-oxo-dodecanoyl-ACP + H+ + NADPH <-> 11-methyl-3-hydroxy-dodecanoyl-ACP + NADP+ in the cytosol. 11-methyl-3-oxo-dodecanoyl-ACPNADP+ oxidoreductase (EC 1.1.1.100), encoded by SEVCU126_RS05730 or SEVCU126_RS07805. MetaNetX MNXR27671.
- 11-methyl-3-hydroxy-dodecanoyl-ACP -> 11-methyl-trans-dodec-2-enoyl-ACP + H2O in the cytosol. 11-methyl-3-hydroxy-dodecanoyl-ACP hydro-lyase (EC 4.2.1.59), no gene assigned. MetaNetX MNXR27672.
- 11-methyl-trans-dodec-2-enoyl-ACP + H+ + NADH -> 11-methyl-dodecanoyl-ACP + NAD+ in the cytosol. 11-methyl-trans-dodec-2-enoyl-ACPNAD+ oxidoreductase (A-specific) (EC 1.3.1.9), encoded by SEVCU126_RS02650. MetaNetX MNXR27716.
- 11-methyl-dodecanoyl-ACP + H+ + Malonyl-[acyl-carrier protein] -> 13-methyl-3-oxo-tetra-decanoyl-ACP + acyl carrier protein + CO2 in the cytosol. 11-methyl-dodecanoyl-ACPmalonyl-[acyl-carrier-protein] C-acyltransferase (decarboxylating) (EC 2.3.1.41), encoded by SEVCU126_RS02800 and SEVCU126_RS02795. MetaNetX MNXR47565.
- 13-methyl-3-oxo-tetra-decanoyl-ACP + H+ + NADPH <-> 13-methyl-3-hydroxy-tetra-decanoyl-ACP + NADP+ in the cytosol. 13-methyl-3-oxo-tetra-decanoyl-ACPNADP+ oxidoreductase (EC 1.1.1.100), encoded by SEVCU126_RS05730 or SEVCU126_RS07805. MetaNetX MNXR27675.
- 13-methyl-3-hydroxy-tetra-decanoyl-ACP -> 13-methyl-trans-tetra-dec-2-enoyl-ACP + H2O in the cytosol. 13-methyl-3-hydroxy-tetra-decanoyl-ACP hydro-lyase (EC 4.2.1.59), no gene assigned. MetaNetX MNXR27676.
- 13-methyl-trans-tetra-dec-2-enoyl-ACP + H+ + NADH -> 13-methyl-tetra-decanoyl-ACP + NAD+ in the cytosol. 13-methyl-trans-tetra-dec-2-enoyl-ACPNAD+ oxidoreductase (A-specific) (EC 1.3.1.9), encoded by SEVCU126_RS02650. MetaNetX MNXR27717.
- 13-methyl-tetra-decanoyl-ACP + H+ + Malonyl-[acyl-carrier protein] -> 15-methyl-3-oxo-hexa-decanoyl-ACP + acyl carrier protein + CO2 in the cytosol. 13-methyl-tetra-decanoyl-ACPmalonyl-[acyl-carrier-protein] C-acyltransferase (decarboxylating) (EC 2.3.1.41), encoded by SEVCU126_RS02800 and SEVCU126_RS02795. MetaNetX MNXR47566.
- 15-methyl-3-oxo-hexa-decanoyl-ACP + H+ + NADPH <-> 15-methyl-3-hydroxy-hexa-decanoyl-ACP + NADP+ in the cytosol. 15-methyl-3-oxo-hexa-decanoyl-ACPNADP+ oxidoreductase (EC 1.1.1.100), encoded by SEVCU126_RS07805 or SEVCU126_RS05730. MetaNetX MNXR27679.
- 15-methyl-3-hydroxy-hexa-decanoyl-ACP -> 15-methyl-trans-hexa-dec-2-enoyl-ACP + H2O in the cytosol. 15-methyl-3-hydroxy-hexa-decanoyl-ACP hydro-lyase (EC 4.2.1.59), no gene assigned. MetaNetX MNXR27680.
- 15-methyl-trans-hexa-dec-2-enoyl-ACP + H+ + NADH -> 15-methyl-hexa-decanoyl-ACP + NAD+ in the cytosol. 15-methyl-trans-hexa-dec-2-enoyl-ACPNAD+ oxidoreductase (A-specific) (EC 1.3.1.9), encoded by SEVCU126_RS02650. MetaNetX MNXR27718.
- 2-methylbutanoyl-ACP,2-methylbutyryl-ACP + H+ + Malonyl-[acyl-carrier protein] -> 4-methyl-3-oxo-hexanoyl-ACP + acyl carrier protein + CO2 in the cytosol. 4-methyl-3-oxo-hexanoyl-ACPmalonyl-[acyl-carrier-protein] C-acyltransferase (decarboxylating) (EC 2.3.1.41), encoded by SEVCU126_RS02795 and SEVCU126_RS02800. MetaNetX MNXR47554.
- 4-methyl-3-oxo-hexanoyl-ACP + H+ + NADPH <-> 4-methyl-3-hydroxy-hexanoyl-ACP + NADP+ in the cytosol. 4-methyl-3-oxo-hexanoyl-ACPNADP+ oxidoreductase (EC 1.1.1.100), encoded by SEVCU126_RS07805 or SEVCU126_RS05730. MetaNetX MNXR27634.
- 4-methyl-3-hydroxy-hexanoyl-ACP -> 4-methyl-trans-hex-2-enoyl-ACP + H2O in the cytosol. 4-methyl-3-hydroxy-hexanoyl-ACP hydro-lyase (EC 4.2.1.59), no gene assigned. MetaNetX MNXR27635.
- 4-methyl-trans-hex-2-enoyl-ACP + H+ + NADH -> 4-methyl-hexanoyl-ACP + NAD+ in the cytosol. 4-methyl-trans-hex-2-enoyl-ACPNAD+ oxidoreductase (A-specific) (EC 1.3.1.9), encoded by SEVCU126_RS02650. MetaNetX MNXR27707.
- 4-methyl-hexanoyl-ACP + H+ + Malonyl-[acyl-carrier protein] -> 6-methyl-3-oxo-octanoyl-ACP + acyl carrier protein + CO2 in the cytosol. 4-methyl-hexanoyl-ACPmalonyl-[acyl-carrier-protein] C-acyltransferase (decarboxylating) (EC 2.3.1.41), encoded by SEVCU126_RS02795 and SEVCU126_RS02800. MetaNetX MNXR47555.
- 6-methyl-3-oxo-octanoyl-ACP + H+ + NADPH <-> 6-methyl-3-hydroxy-octanoyl-ACP + NADP+ in the cytosol. 6-methyl-3-oxo-octanoyl-ACPNADP+ oxidoreductase (EC 1.1.1.100), encoded by SEVCU126_RS05730 or SEVCU126_RS07805. MetaNetX MNXR27638.
- 6-methyl-3-hydroxy-octanoyl-ACP -> 6-methyl-trans-oct-2-enoyl-ACP + H2O in the cytosol. 6-methyl-3-hydroxy-octanoyl-ACP hydro-lyase (EC 4.2.1.59), no gene assigned. MetaNetX MNXR27639.
- 6-methyl-trans-oct-2-enoyl-ACP + H+ + NADH -> 6-methyl-octanoyl-ACP + NAD+ in the cytosol. 6-methyl-trans-oct-2-enoyl-ACPNAD+ oxidoreductase (A-specific) (EC 1.3.1.9), encoded by SEVCU126_RS02650. MetaNetX MNXR27708.
- 6-methyl-octanoyl-ACP + H+ + Malonyl-[acyl-carrier protein] -> 8-methyl-3-oxo-decanoyl-ACP + acyl carrier protein + CO2 in the cytosol. 6-methyl-octanoyl-ACPmalonyl-[acyl-carrier-protein] C-acyltransferase (decarboxylating) (EC 2.3.1.41), encoded by SEVCU126_RS02795 and SEVCU126_RS02800. MetaNetX MNXR47556.
- 8-methyl-3-oxo-decanoyl-ACP + H+ + NADPH <-> 8-methyl-3-hydroxy-decanoyl-ACP + NADP+ in the cytosol. 8-methyl-3-oxo-decanoyl-ACPNADP+ oxidoreductase (EC 1.1.1.100), encoded by SEVCU126_RS07805 or SEVCU126_RS05730. MetaNetX MNXR27642.
- 8-methyl-3-hydroxy-decanoyl-ACP -> 8-methyl-trans-dec-2-enoyl-ACP + H2O in the cytosol. 8-methyl-3-hydroxy-decanoyl-ACP hydro-lyase (EC 4.2.1.59), no gene assigned. MetaNetX MNXR27643.
- 8-methyl-trans-dec-2-enoyl-ACP + H+ + NADH -> 8-methyl-decanoyl-ACP + NAD+ in the cytosol. 8-methyl-trans-dec-2-enoyl-ACPNAD+ oxidoreductase (A-specific) (EC 1.3.1.9), encoded by SEVCU126_RS02650. MetaNetX MNXR27709.
- 8-methyl-decanoyl-ACP + H+ + Malonyl-[acyl-carrier protein] -> 10-methyl-3-oxo-dodecanoyl-ACP + acyl carrier protein + CO2 in the cytosol. 8-methyl-decanoyl-ACPmalonyl-[acyl-carrier-protein] C-acyltransferase (decarboxylating) (EC 2.3.1.41), encoded by SEVCU126_RS02795 and SEVCU126_RS02800. MetaNetX MNXR47557.
- 10-methyl-3-oxo-dodecanoyl-ACP + H+ + NADPH <-> 10-methyl-3-hydroxy-dodecanoyl-ACP + NADP+ in the cytosol. 10-methyl-3-oxo-dodecanoyl-ACPNADP+ oxidoreductase (EC 1.1.1.100), encoded by SEVCU126_RS05730 or SEVCU126_RS07805. MetaNetX MNXR27646.
- 10-methyl-3-hydroxy-dodecanoyl-ACP -> 10-methyl-trans-dodec-2-enoyl-ACP + H2O in the cytosol. 10-methyl-3-hydroxy-dodecanoyl-ACP hydro-lyase (EC 4.2.1.59), no gene assigned. MetaNetX MNXR27647.
- 10-methyl-trans-dodec-2-enoyl-ACP + H+ + NADH -> 10-methyl-dodecanoyl-ACP + NAD+ in the cytosol. 10-methyl-trans-dodec-2-enoyl-ACPNAD+ oxidoreductase (A-specific) (EC 1.3.1.9), encoded by SEVCU126_RS02650. MetaNetX MNXR27710.
- 10-methyl-dodecanoyl-ACP + H+ + Malonyl-[acyl-carrier protein] -> 12-methyl-3-oxo-tetra-decanoyl-ACP + acyl carrier protein + CO2 in the cytosol. 10-methyl-dodecanoyl-ACPmalonyl-[acyl-carrier-protein] C-acyltransferase (decarboxylating) (EC 2.3.1.41), encoded by SEVCU126_RS02795 and SEVCU126_RS02800. MetaNetX MNXR47558.
- 12-methyl-3-oxo-tetra-decanoyl-ACP + H+ + NADPH <-> 12-methyl-3-hydroxy-tetra-decanoyl-ACP + NADP+ in the cytosol. 12-methyl-3-oxo-tetra-decanoyl-ACPNADP+ oxidoreductase (EC 1.1.1.100), encoded by SEVCU126_RS05730 or SEVCU126_RS07805. MetaNetX MNXR27650.
- 12-methyl-3-hydroxy-tetra-decanoyl-ACP -> 12-methyl-trans-tetra-dec-2-enoyl-ACP + H2O in the cytosol. 12-methyl-3-hydroxy-tetra-decanoyl-ACP hydro-lyase (EC 4.2.1.59), no gene assigned. MetaNetX MNXR27651.
- 12-methyl-trans-tetra-dec-2-enoyl-ACP + H+ + NADH -> 12-methyl-tetra-decanoyl-ACP + NAD+ in the cytosol. 12-methyl-trans-tetra-dec-2-enoyl-ACPNAD+ oxidoreductase (A-specific) (EC 1.3.1.9), encoded by SEVCU126_RS02650. MetaNetX MNXR27711.
- 12-methyl-tetra-decanoyl-ACP + H+ + Malonyl-[acyl-carrier protein] -> 14-methyl-3-oxo-hexa-decanoyl-ACP + acyl carrier protein + CO2 in the cytosol. 12-methyl-tetra-decanoyl-ACPmalonyl-[acyl-carrier-protein] C-acyltransferase (decarboxylating) (EC 2.3.1.41), encoded by SEVCU126_RS02795 and SEVCU126_RS02800. MetaNetX MNXR47559.
- 14-methyl-3-oxo-hexa-decanoyl-ACP + H+ + NADPH <-> 14-methyl-3-hydroxy-hexa-decanoyl-ACP + NADP+ in the cytosol. 14-methyl-3-oxo-hexa-decanoyl-ACPNADP+ oxidoreductase (EC 1.1.1.100), encoded by SEVCU126_RS05730 or SEVCU126_RS07805. MetaNetX MNXR27654.
- 14-methyl-3-hydroxy-hexa-decanoyl-ACP -> 14-methyl-trans-hexa-dec-2-enoyl-ACP + H2O in the cytosol. 14-methyl-3-hydroxy-hexa-decanoyl-ACP hydro-lyase (EC 4.2.1.59), no gene assigned. MetaNetX MNXR27655.
- 14-methyl-trans-hexa-dec-2-enoyl-ACP + H+ + NADH -> 14-methyl-hexa-decanoyl-ACP + NAD+ in the cytosol. 14-methyl-trans-hexa-dec-2-enoyl-ACPNAD+ oxidoreductase (A-specific) (EC 1.3.1.9), encoded by SEVCU126_RS02650. MetaNetX MNXR27712.
- 10-methyl-trans-undec-2-enoyl-ACP + H+ + NADH -> 10-methyl-undecanoyl-ACP + NAD+ in the cytosol. 10-methyl-trans-undec-2-enoyl-ACPNAD+ oxidoreductase (A-specific) (EC 1.3.1.9), encoded by SEVCU126_RS02650. MetaNetX MNXR27722.
- 10-methyl-undecanoyl-ACP + H+ + Malonyl-[acyl-carrier protein] -> 12-methyl-3-oxo-tridecanoyl-ACP + acyl carrier protein + CO2 in the cytosol. 10-methyl-undecanoyl-ACPmalonyl-[acyl-carrier-protein] C-acyltransferase (decarboxylating) (EC 2.3.1.41), encoded by SEVCU126_RS02800 and SEVCU126_RS02795. MetaNetX MNXR47572.
- 12-methyl-3-oxo-tridecanoyl-ACP + H+ + NADPH <-> 12-methyl-3-hydroxy-tridecanoyl-ACP + NADP+ in the cytosol. 12-methyl-3-oxo-tridecanoyl-ACPNADP+ oxidoreductase (EC 1.1.1.100), encoded by SEVCU126_RS07805 or SEVCU126_RS05730. MetaNetX MNXR27700.
- 12-methyl-trans-tridec-2-enoyl-ACP + H+ + NADH -> 12-methyl-tridecanoyl-ACP + NAD+ in the cytosol. 12-methyl-trans-tridec-2-enoyl-ACPNAD+ oxidoreductase (A-specific) (EC 1.3.1.9), encoded by SEVCU126_RS02650. MetaNetX MNXR27723.
- 12-methyl-tridecanoyl-ACP + H+ + Malonyl-[acyl-carrier protein] -> 14-methyl-3-oxo-pentadecanoyl-ACP + acyl carrier protein + CO2 in the cytosol. 12-methyl-tridecanoyl-ACPmalonyl-[acyl-carrier-protein] C-acyltransferase (decarboxylating) (EC 2.3.1.41), encoded by SEVCU126_RS02795 and SEVCU126_RS02800. MetaNetX MNXR47573.
- 14-methyl-3-oxo-pentadecanoyl-ACP + H+ + NADPH <-> 14-methyl-3-hydroxy-pentadecanoyl-ACP + NADP+ in the cytosol. 14-methyl-3-oxo-pentadecanoyl-ACPNADP+ oxidoreductase (EC 1.1.1.100), encoded by SEVCU126_RS07805 or SEVCU126_RS05730. MetaNetX MNXR27704.
- 14-methyl-trans-pentadec-2-enoyl-ACP + H+ + NADH -> 14-methyl-pentadecanoyl-ACP + NAD+ in the cytosol. 14-methyl-trans-pentadec-2-enoyl-ACPNAD+ oxidoreductase (A-specific) (EC 1.3.1.9), encoded by SEVCU126_RS02650. MetaNetX MNXR27724.
- 4-methyl-trans-pent-2-enoyl-ACP + H+ + NADH -> 4-methyl-pentanoyl-ACP + NAD+ in the cytosol. 4-methyl-trans-pent-2-enoyl-ACPNAD+ oxidoreductase (A-specific) (EC 1.3.1.9), encoded by SEVCU126_RS02650. MetaNetX MNXR27719.
- 4-methyl-pentanoyl-ACP + H+ + Malonyl-[acyl-carrier protein] -> 6-methyl-3-oxo-heptanoyl-ACP + acyl carrier protein + CO2 in the cytosol. 4-methyl-pentanoyl-ACPmalonyl-[acyl-carrier-protein] C-acyltransferase (decarboxylating) (EC 2.3.1.41), encoded by SEVCU126_RS02800 and SEVCU126_RS02795. MetaNetX MNXR47569.
- 6-methyl-3-oxo-heptanoyl-ACP + H+ + NADPH <-> 6-methyl-3-hydroxy-heptanoyl-ACP + NADP+ in the cytosol. 6-methyl-3-oxo-heptanoyl-ACPNADP+ oxidoreductase (EC 1.1.1.100), encoded by SEVCU126_RS07805 or SEVCU126_RS05730. MetaNetX MNXR27688.
- 6-methyl-trans-hept-2-enoyl-ACP + H+ + NADH -> 6-methyl-heptanoyl-ACP + NAD+ in the cytosol. 6-methyl-trans-hept-2-enoyl-ACPNAD+ oxidoreductase (A-specific) (EC 1.3.1.9), encoded by SEVCU126_RS02650. MetaNetX MNXR27720.
- 6-methyl-heptanoyl-ACP + H+ + Malonyl-[acyl-carrier protein] -> 8-methyl-3-oxo-nonanoyl-ACP + acyl carrier protein + CO2 in the cytosol. 6-methyl-heptanoyl-ACPmalonyl-[acyl-carrier-protein] C-acyltransferase (decarboxylating) (EC 2.3.1.41), encoded by SEVCU126_RS02795 and SEVCU126_RS02800. MetaNetX MNXR47570.
- 8-methyl-3-oxo-nonanoyl-ACP + H+ + NADPH <-> 8-methyl-3-hydroxy-nonanoyl-ACP + NADP+ in the cytosol. 8-methyl-3-oxo-nonanoyl-ACPNADP+ oxidoreductase (EC 1.1.1.100), encoded by SEVCU126_RS05730 or SEVCU126_RS07805. MetaNetX MNXR27692.
- 8-methyl-trans-non-2-enoyl-ACP + H+ + NADH -> 8-methyl-nonanoyl-ACP + NAD+ in the cytosol. 8-methyl-trans-non-2-enoyl-ACPNAD+ oxidoreductase (A-specific) (EC 1.3.1.9), encoded by SEVCU126_RS02650. MetaNetX MNXR27721.
- 8-methyl-nonanoyl-ACP + H+ + Malonyl-[acyl-carrier protein] -> 10-methyl-3-oxo-undecanoyl-ACP + acyl carrier protein + CO2 in the cytosol. 8-methyl-nonanoyl-ACPmalonyl-[acyl-carrier-protein] C-acyltransferase (decarboxylating) (EC 2.3.1.41), encoded by SEVCU126_RS02795 and SEVCU126_RS02800. MetaNetX MNXR47571.
- 10-methyl-3-oxo-undecanoyl-ACP + H+ + NADPH <-> 10-methyl-3-hydroxy-undecanoyl-ACP + NADP+ in the cytosol. 10-methyl-3-oxo-undecanoyl-ACPNADP+ oxidoreductase (EC 1.1.1.100), encoded by SEVCU126_RS07805 or SEVCU126_RS05730. MetaNetX MNXR27696.
- (R)-3-hydroxybutanoyl-CoA(4-) <-> crotonoyl-CoA(4-) + H2O in the cytosol. 3-hydroxyacyl-CoA ((R)-3-hydroxybutanoyl-CoA) (EC 4.2.1.55), encoded by SEVCU126_RS10665. MetaNetX MNXR154.
- ATP + CoA + tetradecanoate (n-C14:0) -> AMP + Diphosphate + Tetradecanoyl-CoA (n-C14:0CoA) in the cytosol. Fatty-Acid- Coenzyme A Ligase (Tetradecanoate) (EC 6.2.1.3), encoded by SEVCU126_RS07895 or WP_002475604.1 or SEVCU126_RS10775.
- ATP + CoA + Hexadecanoate (n-C16:0) -> AMP + Palmitoyl-CoA (n-C16:0CoA) + Diphosphate in the cytosol. C160 Fatty Acid Activation (EC 6.2.1.3), encoded by SEVCU126_RS10775 or WP_002475604.1 or SEVCU126_RS07895.
- ATP + CoA + Hexadecenoate (n-C16:1) <-> AMP + Hexadecenoyl-CoA (n-C16:1CoA) + Diphosphate in the cytosol. Fatty-Acid- Coenzyme A Ligase (Hexadecenoate), encoded by SEVCU126_RS07895 or WP_002475604.1 or SEVCU126_RS10775. MetaNetX MNXR99156.
- ATP + CoA + octadecanoate (n-C18:0) -> AMP + Diphosphate + Stearoyl-CoA (n-C18:0CoA) in the cytosol. C180 Fatty Acid Activation (EC 6.2.1.3), encoded by WP_002475604.1 or SEVCU126_RS07895 or SEVCU126_RS10775.
- ATP + CoA + octadecenoate (n-C18:1) -> AMP + Octadecenoyl-CoA (n-C18:1CoA) + Diphosphate in the cytosol. C181 Fatty Acid Activation (EC 6.2.1.3), encoded by WP_002475604.1 or SEVCU126_RS07895 or SEVCU126_RS10775.
- ATP + CoA + Fatty acid (Anteiso-C15:0) <-> fa4coa,Anteiso-C15:0 CoA Anteisopentadecanoyl-CoA + AMP + Diphosphate in the cytosol. fatty-acid--CoA ligase (ANTEISO15) (EC 6.2.1.3), encoded by SEVCU126_RS10775 or WP_002475604.1 or SEVCU126_RS07895. MetaNetX MNXR27602.
- ATP + CoA + Fatty acid (Anteiso-C17:0) <-> fa12coa,Anteiso-C17:0 CoA Anteisoheptadecanoyl-CoA + AMP + Diphosphate in the cytosol. fatty-acid--CoA ligase (ANTEISO17) (EC 6.2.1.3), encoded by SEVCU126_RS10775 or WP_002475604.1 or SEVCU126_RS07895. MetaNetX MNXR27605.
- ATP + CoA + Fatty acid (Iso-C14:0) <-> AMP + fa1coa,Iso-C14:0 CoA Isotetradecanoyl-CoA + Diphosphate in the cytosol. fatty-acid--CoA ligase (ISO14) (EC 6.2.1.3), encoded by SEVCU126_RS10775 or WP_002475604.1 or SEVCU126_RS07895. MetaNetX MNXR27601.
- ATP + CoA + Fatty acid (Iso-C15:0) <-> AMP + fa3coa,Iso-C15:0 CoA Isopentadecanoyl-CoA + Diphosphate in the cytosol. fatty-acid--CoA ligase (ISO15) (EC 6.2.1.3), encoded by SEVCU126_RS10775 or WP_002475604.1 or SEVCU126_RS07895. MetaNetX MNXR27603.
- ATP + CoA + Fatty acid (iso-C16:0) <-> AMP + fa6coa,Iso-C16:0 CoA Isohexadecanoyl-CoA + Diphosphate in the cytosol. fatty-acid--CoA ligase (ISO16) (EC 6.2.1.3), encoded by SEVCU126_RS10775 or SEVCU126_RS07895 or WP_002475604.1. MetaNetX MNXR27604.
- ATP + CoA + Fatty acid (Iso-C17:0) <-> AMP + fa11coa, Iso-C17:0 CoA Isoheptadecanoyl-CoA + Diphosphate in the cytosol. fatty-acid--CoA ligase (ISO17) (EC 6.2.1.3), encoded by SEVCU126_RS07895 or WP_002475604.1 or SEVCU126_RS10775. MetaNetX MNXR27606.
- Acetoacetyl-CoA + H+ + NADH <-> (S)-3-hydroxybutanoyl-CoA(4-) + NAD+ in the cytosol. 3-hydroxyacyl-CoA dehydrogenase (acetoacetyl-CoA) (EC 1.1.1.35), encoded by ((EQW00_RS03020 [WP_002438397.1] or SEVCU126_RS08895 or SEVCU126_RS10660) and unknown gene) or (EQW00_RS03020 [WP_002438397.1] or SEVCU126_RS10660 or SEVCU126_RS08895). MetaNetX MNXR2899.
- 3-Oxohexanoyl-CoA + H+ + NADH <-> (S)-3-Hydroxyhexanoyl-CoA + NAD+ in the cytosol. 3-hydroxyacyl-CoA dehydrogenase (3-oxohexanoyl-CoA) (EC 1.1.1.35), encoded by ((SEVCU126_RS10660 or SEVCU126_RS08895 or EQW00_RS03020 [WP_002438397.1]) and unknown gene) or (SEVCU126_RS08895 or SEVCU126_RS10660 or EQW00_RS03020 [WP_002438397.1]). MetaNetX MNXR2901.
- 3-Oxooctanoyl-CoA + H+ + NADH <-> (S)-3-Hydroxyoctanoyl-CoA + NAD+ in the cytosol. 3-hydroxyacyl-CoA dehydrogenase (3-oxooctanoyl-CoA) (EC 1.1.1.35), encoded by ((SEVCU126_RS08895 or SEVCU126_RS10660 or EQW00_RS03020 [WP_002438397.1]) and unknown gene) or (SEVCU126_RS10660 or SEVCU126_RS08895 or EQW00_RS03020 [WP_002438397.1]). MetaNetX MNXR2902.
- 3-Oxodecanoyl-CoA + H+ + NADH <-> (S)-3-Hydroxydecanoyl-CoA + NAD+ in the cytosol. 3-hydroxyacyl-CoA dehydrogenase (3-oxodecanoyl-CoA) (EC 1.1.1.35), encoded by ((SEVCU126_RS08895 or SEVCU126_RS10660 or EQW00_RS03020 [WP_002438397.1]) and unknown gene) or (SEVCU126_RS08895 or SEVCU126_RS10660 or EQW00_RS03020 [WP_002438397.1]). MetaNetX MNXR2903.
- 3-Oxododecanoyl-CoA + H+ + NADH <-> (S)-3-Hydroxydodecanoyl-CoA + NAD+ in the cytosol. 3-hydroxyacyl-CoA dehydrogenase (3-oxododecanoyl-CoA) (EC 1.1.1.35), encoded by (unknown gene and (SEVCU126_RS08895 or SEVCU126_RS10660 or EQW00_RS03020 [WP_002438397.1])) or (SEVCU126_RS10660 or SEVCU126_RS08895 or EQW00_RS03020 [WP_002438397.1]). MetaNetX MNXR2904.
- 3-Oxotetradecanoyl-CoA + H+ + NADH <-> (S)-3-Hydroxytetradecanoyl-CoA + NAD+ in the cytosol. 3-hydroxyacyl-CoA dehydrogenase (3-oxotetradecanoyl-CoA) (EC 1.1.1.35), encoded by (unknown gene and (SEVCU126_RS10660 or SEVCU126_RS08895 or EQW00_RS03020 [WP_002438397.1])) or (EQW00_RS03020 [WP_002438397.1] or SEVCU126_RS10660 or SEVCU126_RS08895). MetaNetX MNXR2905.
- 3-oxopalmitoyl-CoA(4-) + H+ + NADH <-> (S)-3-Hydroxyhexadecanoyl-CoA + NAD+ in the cytosol. 3-hydroxyacyl-CoA dehydrogenase (3-oxohexadecanoyl-CoA) (EC 1.1.1.35), encoded by ((EQW00_RS03020 [WP_002438397.1] or SEVCU126_RS08895 or SEVCU126_RS10660) and unknown gene) or (SEVCU126_RS08895 or SEVCU126_RS10660 or EQW00_RS03020 [WP_002438397.1]). MetaNetX MNXR2906.
- (2S,3S)-3-hydroxy-2-methylbutanoyl-CoA(4-) + NAD+ <-> 2-methylacetoacetyl-CoA(4-) + H+ + NADH in the cytosol. 3-hydroxyacyl-CoA dehydrogenase (2-Methylacetoacetyl-CoA) (EC 1.1.1.35), encoded by (unknown gene and (SEVCU126_RS10660 or SEVCU126_RS08895 or EQW00_RS03020 [WP_002438397.1])) or (SEVCU126_RS10660 or SEVCU126_RS08895 or EQW00_RS03020 [WP_002438397.1]). MetaNetX MNXR2909.
- (3S)-3-Hydroxyadipyl-CoA + NAD+ -> H+ + NADH + 3-Oxoadipyl-CoA in the cytosol. 3-hydroxyadipyl-CoA dehydrogenase (NADH) (EC 1.1.1.35), encoded by (unknown gene and (SEVCU126_RS10660 or SEVCU126_RS08895 or EQW00_RS03020 [WP_002438397.1])) or (SEVCU126_RS08895 or SEVCU126_RS10660 or EQW00_RS03020 [WP_002438397.1]). MetaNetX MNXR60328.
- Acetyl-ACP + H+ + Malonyl-[acyl-carrier protein] -> acyl carrier protein + Acetoacetyl-ACP + CO2 in the cytosol. beta-ketoacyl-ACP synthase (EC 2.3.1.41), encoded by SEVCU126_RS02795 and SEVCU126_RS02800. MetaNetX MNXR83172.
- Acetoacetyl-ACP + H+ + NADPH <-> (3R)-3-Hydroxyacyl-[acyl-carrier protein] + NADP+ in the cytosol. 3-oxoacyl-[acyl-carrier-protein] reductase (n-C4:0) (EC 1.1.1.100), encoded by SEVCU126_RS07805 or SEVCU126_RS05730. MetaNetX MNXR74285.
- (3R)-3-Hydroxyacyl-[acyl-carrier protein] -> But-2-enoyl-[acyl-carrier protein] + H2O in the cytosol. 3-hydroxyacyl-[acyl-carrier-protein] dehydratase (n-C4:0) (EC 4.2.1.59), no gene assigned. MetaNetX MNXR71008.
- But-2-enoyl-[acyl-carrier protein] + H+ + NADH -> Butyryl-ACP (n-C4:0ACP) + NAD+ in the cytosol. enoyl-[acyl-carrier-protein] reductase (NADH) (n-C4:0) (EC 1.3.1.9), encoded by SEVCU126_RS02650.
- Butyryl-ACP (n-C4:0ACP) + H+ + Malonyl-[acyl-carrier protein] -> 3-Oxohexanoyl-[acyl-carrier protein] + acyl carrier protein + CO2 in the cytosol. 3-oxoacyl-[acyl-carrier-protein] synthase (n-C6:0) (EC 2.3.1.41), encoded by SEVCU126_RS02795 and SEVCU126_RS02800. MetaNetX MNXR81385.
- 3-Oxohexanoyl-[acyl-carrier protein] + H+ + NADPH <-> (R)-3-Hydroxyhexanoyl-[acyl-carrier protein] + NADP+ in the cytosol. 3-oxoacyl-[acyl-carrier-protein] reductase (n-C6:0) (EC 1.1.1.100), encoded by SEVCU126_RS05730 or SEVCU126_RS07805. MetaNetX MNXR68190.
- (R)-3-Hydroxyhexanoyl-[acyl-carrier protein] -> H2O + trans-Hex-2-enoyl-[acyl-carrier protein] in the cytosol. 3-hydroxyacyl-[acyl-carrier-protein] dehydratase (n-C6:0) (EC 4.2.1.59), no gene assigned. MetaNetX MNXR68177.
- H+ + NADH + trans-Hex-2-enoyl-[acyl-carrier protein] -> Hexanoyl-ACP (n-C6:0ACP) + NAD+ in the cytosol. enoyl-[acyl-carrier-protein] reductase (NADH) (n-C6:0) (EC 1.3.1.9), encoded by SEVCU126_RS02650. MetaNetX MNXR68780.
- H+ + Hexanoyl-ACP (n-C6:0ACP) + Malonyl-[acyl-carrier protein] -> 3-Oxooctanoyl-[acyl-carrier protein] + acyl carrier protein + CO2 in the cytosol. 3-oxoacyl-[acyl-carrier-protein] synthase (n-C8:0) (EC 2.3.1.41), encoded by SEVCU126_RS02795 and SEVCU126_RS02800. MetaNetX MNXR81386.
- 3-Oxooctanoyl-[acyl-carrier protein] + H+ + NADPH <-> (R)-3-Hydroxyoctanoyl-[acyl-carrier protein] + NADP+ in the cytosol. 3-oxoacyl-[acyl-carrier-protein] reductase (n-C8:0) (EC 1.1.1.100), encoded by SEVCU126_RS05730 or SEVCU126_RS07805. MetaNetX MNXR68191.
- (R)-3-Hydroxyoctanoyl-[acyl-carrier protein] -> H2O + trans-Oct-2-enoyl-[acyl-carrier protein] in the cytosol. 3-hydroxyacyl-[acyl-carrier-protein] dehydratase (n-C8:0) (EC 4.2.1.59), no gene assigned. MetaNetX MNXR68178.
- H+ + NADH + trans-Oct-2-enoyl-[acyl-carrier protein] -> NAD+ + Octanoyl-ACP (n-C8:0ACP) in the cytosol. enoyl-[acyl-carrier-protein] reductase (NADH) (n-C8:0) (EC 1.3.1.9), encoded by SEVCU126_RS02650. MetaNetX MNXR68782.
- H+ + Malonyl-[acyl-carrier protein] + Octanoyl-ACP (n-C8:0ACP) -> 3-Oxodecanoyl-[acyl-carrier protein] + acyl carrier protein + CO2 in the cytosol. 3-oxoacyl-[acyl-carrier-protein] synthase (n-C10:0) (EC 2.3.1.41), encoded by SEVCU126_RS02800 and SEVCU126_RS02795. MetaNetX MNXR81380.
- 3-Oxodecanoyl-[acyl-carrier protein] + H+ + NADPH <-> (R)-3-Hydroxydecanoyl-[acyl-carrier protein] + NADP+ in the cytosol. 3-oxoacyl-[acyl-carrier-protein] reductase (n-C10:0) (EC 1.1.1.100), encoded by SEVCU126_RS05730 or SEVCU126_RS07805. MetaNetX MNXR68183.
- (R)-3-Hydroxydecanoyl-[acyl-carrier protein] -> H2O + trans-Dec-2-enoyl-[acyl-carrier protein] in the cytosol. 3-hydroxyacyl-[acyl-carrier-protein] dehydratase (n-C10:0) (EC 4.2.1.59), no gene assigned. MetaNetX MNXR68167.
- H+ + NADH + trans-Dec-2-enoyl-[acyl-carrier protein] -> Decanoyl-ACP (n-C10:0ACP) + NAD+ in the cytosol. enoyl-[acyl-carrier-protein] reductase (NADH) (n-C10:0) (EC 1.3.1.9), encoded by SEVCU126_RS02650. MetaNetX MNXR68768.
- Decanoyl-ACP (n-C10:0ACP) + H+ + Malonyl-[acyl-carrier protein] -> 3-Oxododecanoyl-[acyl-carrier protein] + acyl carrier protein + CO2 in the cytosol. 3-oxoacyl-[acyl-carrier-protein] synthase (n-C12:0) (EC 2.3.1.41), encoded by SEVCU126_RS02800 and SEVCU126_RS02795. MetaNetX MNXR81381.
- 3-Oxododecanoyl-[acyl-carrier protein] + H+ + NADPH <-> (R)-3-Hydroxydodecanoyl-[acyl-carrier protein] + NADP+ in the cytosol. 3-oxoacyl-[acyl-carrier-protein] reductase (n-C12:0) (EC 1.1.1.100), encoded by SEVCU126_RS05730 or SEVCU126_RS07805. MetaNetX MNXR68184.
- (R)-3-Hydroxydodecanoyl-[acyl-carrier protein] -> H2O + trans-Dodec-2-enoyl-[acyl-carrier protein] in the cytosol. 3-hydroxyacyl-[acyl-carrier-protein] dehydratase (n-C12:0) (EC 4.2.1.59), no gene assigned. MetaNetX MNXR68168.
- H+ + NADH + trans-Dodec-2-enoyl-[acyl-carrier protein] -> Dodecanoyl-ACP (n-C12:0ACP) + NAD+ in the cytosol. enoyl-[acyl-carrier-protein] reductase (NADH) (n-C12:0) (EC 1.3.1.9), encoded by SEVCU126_RS02650. MetaNetX MNXR68770.
- Dodecanoyl-ACP (n-C12:0ACP) + H+ + Malonyl-[acyl-carrier protein] -> 3-Oxotetradecanoyl-[acyl-carrier protein] + acyl carrier protein + CO2 in the cytosol. 3-oxoacyl-[acyl-carrier-protein] synthase (n-C14:0) (EC 2.3.1.41), encoded by SEVCU126_RS02795 and SEVCU126_RS02800. MetaNetX MNXR81382.
- 3-Oxotetradecanoyl-[acyl-carrier protein] + H+ + NADPH <-> (R)-3-Hydroxytetradecanoyl-[acyl-carrier protein] + NADP+ in the cytosol. 3-oxoacyl-[acyl-carrier-protein] reductase (n-C14:0) (EC 1.1.1.100), encoded by SEVCU126_RS05730 or SEVCU126_RS07805. MetaNetX MNXR68185.
- (R)-3-Hydroxytetradecanoyl-[acyl-carrier protein] -> H2O + trans-Tetradec-2-enoyl-[acyl-carrier protein] in the cytosol. 3-hydroxyacyl-[acyl-carrier-protein] dehydratase (n-C14:0) (EC 4.2.1.59), no gene assigned. MetaNetX MNXR68170.
- H+ + NADH + trans-Tetradec-2-enoyl-[acyl-carrier protein] -> Myristoyl-ACP (n-C14:0ACP) + NAD+ in the cytosol. enoyl-[acyl-carrier-protein] reductase (NADH) (n-C14:0) (EC 1.3.1.9), encoded by SEVCU126_RS02650. MetaNetX MNXR68773.
- H+ + Malonyl-[acyl-carrier protein] + Myristoyl-ACP (n-C14:0ACP) -> 3-Oxohexadecanoyl-[acyl-carrier protein] + acyl carrier protein + CO2 in the cytosol. 3-oxoacyl-[acyl-carrier-protein] synthase (n-C16:0) (EC 2.3.1.41), encoded by SEVCU126_RS02795 and SEVCU126_RS02800. MetaNetX MNXR81383.
- 3-Oxohexadecanoyl-[acyl-carrier protein] + H+ + NADPH <-> R-3-hydroxypalmitoyl-[acyl-carrier protein] + NADP+ in the cytosol. 3-oxoacyl-[acyl-carrier-protein] reductase (n-C16:0) (EC 1.1.1.100), encoded by SEVCU126_RS05730 or SEVCU126_RS07805. MetaNetX MNXR68186.
- R-3-hydroxypalmitoyl-[acyl-carrier protein] -> H2O + trans-Hexadec-2-enoyl-[acyl-carrier protein] in the cytosol. 3-hydroxyacyl-[acyl-carrier-protein] dehydratase (n-C16:0) (EC 4.2.1.59), no gene assigned. MetaNetX MNXR68172.
- H+ + NADH + trans-Hexadec-2-enoyl-[acyl-carrier protein] -> NAD+ + Palmitoyl-ACP (n-C16:0ACP) in the cytosol. enoyl-[acyl-carrier-protein] reductase (NADH) (n-C16:0) (EC 1.3.1.9), encoded by SEVCU126_RS02650. MetaNetX MNXR74372.
- H+ + Malonyl-[acyl-carrier protein] + Palmitoyl-ACP (n-C16:0ACP) -> 3-Oxooctadecanoyl-[acyl-carrier protein] + acyl carrier protein + CO2 in the cytosol. 3-oxoacyl-[acyl-carrier-protein] synthase (n-C18:0) (EC 2.3.1.41), encoded by SEVCU126_RS02795 and SEVCU126_RS02800. MetaNetX MNXR79893.
- 3-Oxooctadecanoyl-[acyl-carrier protein] + H+ + NADPH <-> (R)-3-Hydroxyoctadecanoyl-[acyl-carrier protein] + NADP+ in the cytosol. 3-oxoacyl-[acyl-carrier-protein] reductase (n-C18:0) (EC 1.1.1.100), encoded by SEVCU126_RS05730 or SEVCU126_RS07805. MetaNetX MNXR27735.
- (R)-3-Hydroxyoctadecanoyl-[acyl-carrier protein] -> H2O + trans-octadec-2-enoyl-[acyl-carrier protein] in the cytosol. 3-hydroxyacyl-[acyl-carrier-protein] dehydratase (n-C18:0) (EC 4.2.1.59), no gene assigned. MetaNetX MNXR27736.
- H+ + NADH + trans-octadec-2-enoyl-[acyl-carrier protein] -> NAD+ + Octadecanoyl-ACP (n-C18:0ACP) in the cytosol. enoyl-[acyl-carrier-protein] reductase (NADH) (n-C18:0) (EC 1.3.1.9), encoded by SEVCU126_RS02650. MetaNetX MNXR27738.
- arachidyl coenzyme A + H2O <-> arachidate + CoA + H+ in the cytosol. Palmitoyl Coenzyme A Hydrolase, encoded by WP_001831194.1. MetaNetX MNXR103462.